NP_bin_53_pep (JianfengLiu1/Biohydrogen_GEMs_iMeta): Butanoate metabolism
Organism: an organism or community that the file does not name
8 reactions and 4 genes.
The model file names no subsystems; reactions are grouped by the subsystem or pathway that their identifiers have in BiGG, VMH, KEGG or MetaCyc, so a group may be only a fragment of its pathway.

1. AAAN
   Acetaldehyde + Acetyl-CoA + H+ + NADH <-> S-acetoin + CoA + NAD+  (cytosol)

2. Butyrate kinase (BUTKr), EC 2.7.2.7
   ATP + Butyrate (n-C4:0) <-> ADP + Butanoyl phosphate  (cytosol)
   Genes: NP_bin_53_GM001679

3. Phosphate butyryltransferase (PBUTT), EC 2.3.1.19
   Butanoyl-CoA + Phosphate <-> Butanoyl phosphate + CoA  (cytosol)
   Genes: NP_bin_53_GM001680

4. HCO3 equilibration reaction (HCO3E), EC 4.2.1.1
   CO2 + H2O <-> H+ + Bicarbonate  (cytosol)
   Genes: none (spontaneous)

5. T2ECR
   Crotonoyl-CoA + H+ + NADPH -> Butanoyl-CoA + NADP+  (cytosol)
   Genes: NP_bin_53_GM000389

6. ACTD_1
   Diacetyl + NADH + H+ -> R Acetoin + NAD+  (cytosol)
   Genes: NP_bin_53_GM001697

7. Acetoin dehydrogenase (ACTDa)
   R Acetoin + NADP+ -> Diacetyl + H+ + NADPH  (cytosol)

8. SAOR
   Diacetyl + NADH + H+ -> S-acetoin + NAD+  (cytosol)
   Genes: NP_bin_53_GM001697

Genes: NP_bin_53_GM001697, NP_bin_53_GM001679, NP_bin_53_GM001680, NP_bin_53_GM000389